One subsystem of AGORA2 Escherichia coli APEC O78, a genome-scale metabolic model of Escherichia coli APEC O78, version 2.01: 5 reactions and 6 genes.

1. 6-phospho-3-hexuloisomerase, EC 5.3.1.27
   D-arabino-6-Phospho-hex-3-ulose <=> D-Fructose 6-phosphate  (cytosol)
   Genes: APECO78_RS22495 or WP_001149581.1

2. alpha,beta-Dihydroxyethyl-TPP:formaldehyde glycolaldehydetransferase
   alpha,beta-Dihydroxyethyl-ThDP + formaldehyde <=> glycerone + proton + Thiamine diphosphate  (cytosol)
   Genes: WP_000006815.1

3. D-Xylulose-5-phosphate:formaldehyde glycolaldehydetransferase
   formaldehyde + D-xylulose 5-phosphate(2-) <=> glycerone + Glyceraldehyde 3-phosphate  (cytosol)
   Genes: WP_000006815.1

4. formaldehyde dehydrogenase, EC 1.1.1, 1.1.1.284
   hydroxymethylglutathione + Nicotinamide adenine dinucleotide <=> S-formylglutathionate(1-) + proton + Nicotinamide adenine dinucleotide - reduced  (cytosol)
   Genes: APECO78_RS05490 or WP_000842102.1

5. S-(hydroxymethyl)glutathione:NADP+ oxidoreductase, EC 1.1.1.284
   S-(hydroxymethyl)glutathione(1-) + Nicotinamide adenine dinucleotide phosphate <=> S-formylglutathionate(1-) + proton + Nicotinamide adenine dinucleotide phosphate - reduced  (cytosol)
   Genes: WP_000646150.1 or (WP_000842102.1 or APECO78_RS05490)

Genes: APECO78_RS22495, WP_001149581.1, WP_000006815.1, APECO78_RS05490, WP_000842102.1, WP_000646150.1

Subsystem: Methane metabolism